947_or_mb1_mdr_rdr_dp_mb2_lib_bz_fix (JorgeAEP/JorgeEspejel_MasterThesis): genome-scale metabolic model of an organism or community that the file does not name
File 947_or_mb1_mdr_rdr_dp_mb2_lib_bz_fix.xml in the GitHub repository JorgeAEP/JorgeEspejel_MasterThesis.

The model has 2301 reactions, 1599 metabolites and 831 genes. Metabolites by compartment: cytosol 1048, extracellular space 279, periplasm 272.
The model file names no subsystems; reactions are grouped by the subsystem or pathway that their identifiers have in BiGG, VMH, KEGG or MetaCyc, so a group may be only a fragment of its pathway.

Subsystems (reactions, genes):
- Exchange and demand reactions: 282, 0
- Transport, Inner Membrane: 179, 60
- Fatty Acid Metabolism: 132, 6
- Glycerophospholipid metabolism: 116, 18
- Transport: 106, 48
- Cofactor and Prosthetic Group Biosynthesis: 104, 96
- Transport, Outer Membrane Porin: 95, 5
- Nucleotide Salvage Pathway: 88, 62
- Alternate Carbon Metabolism: 81, 78
- PHAs Metabolism: 79, 3
- Transport, Outer Membrane: 71, 19
- Cell Envelope Biosynthesis: 46, 34
- Membrane Lipid Metabolism: 46, 16
- Arginine and proline metabolism: 44, 30
- Inorganic Ion Transport and Metabolism: 41, 33
- Murein Recycling: 30, 25
- Transport, extracellular: 28, 16
- Amino Acid Metabolism: 28, 8
- Valine, leucine, and isoleucine metabolism: 26, 22
- Purine and Pyrimidine Biosynthesis: 26, 29
- Oxidative Phosphorylation: 26, 34
- Glycolysis / Gluconeogenesis: 23, 24
- Tyrosine, Tryptophan, and Phenylalanine Metabolism: 22, 23
- Histidine metabolism: 18, 21
- Methionine Metabolism: 18, 17
- Cysteine Metabolism: 17, 29
- Transport, solvent extrusion: 17, 9
- Reactions with no subsystem: 16, 11
- Threonine and Lysine Metabolism: 16, 20
- Murein Biosynthesis: 15, 13
- Alternate Carbon and Nitrogen source, Dipeptide Metabolism: 14, 2
- Aromatic Compounds Degradation, B Ketoadipate pathway: 13, 4
- Glycine and Serine Metabolism: 13, 14
- Pyruvate metabolism: 13, 14
- Citric Acid Cycle: 13, 14
- Folate Metabolism: 13, 16
- Transport, ABC system: 13, 1
- Butanoate metabolism: 12, 16
- Pentose phosphate pathway: 12, 12
- Lysine metabolism: 11, 8
- Lipids: 10, 5
- Cofactor and Prosthetic Group Metabolism: 10, 12
- Lipopolysaccharide Biosynthesis / Recycling: 10, 1
- Xenobiotic tolerance: 9, 4
- Valine, leucine and isoleucine degradation: 9, 12
- Nitrogen metabolism: 8, 7
- Anaplerotic Reactions: 8, 9
- Alanine and Aspartate Metabolism: 7, 11
- Alternate Carbon and Nitrogen source, Amines and Polyamines Metabolism: 7, 6
- Amino acids and related molecules: 7, 5
- Iron uptake and metabolism: 7, 8
- Glutamate metabolism: 7, 6
- Alternate Carbon and Nitrogen source, D Amino acids Metabolism: 6, 2
- Secondary transporters: 6, 6
- Fatty Acid Degradation: 6, 4
- Nucleotide Metabolism: 6, 4
- Aromatic Compound degradation: 6, 5
- Metabolite Repair: 6, 1
- Carbohydrates and related molecules: 5, 6
- Heavy Metal Tolerance: 5, 5
- Fatty acid activation: 5, 2
- Xylan Metabolism: 5, 5
- Leucine Fermentation: 5, 3
- Tyrosine metabolism: 4, 6
- Lipid Metabolism: 4, 2
- Glyoxylate Metabolism: 4, 1
- Fructose and mannose metabolism: 4, 4
- Propanoate metabolism: 4, 2
- Glycine, serine and threonine metabolism: 4, 4
- Selenoamino acid metabolism: 4, 3
- Nucleotides: 4, 4
- Redox Metabolism: 4, 5
- Tryptophan metabolism: 4, 5
- Methylglyoxal Metabolism: 4, 8
- Phenylalanine, tyrosine and tryptophan biosynthesis: 4, 2
- Aromatic Compounds Degradation, Gallic acid Metabolism: 4, 3
- Phenylalanine metabolism: 4, 4
- penicillin breakdown: 3, 0
- Other Amino Acid Metabolism: 3, 3
- Purine metabolism: 3, 2
- TCA cycle: 3, 4
- Sulfur metabolism: 3, 4
- Nicotinate and nicotinamide metabolism: 3, 1
- Pyrimidine metabolism: 3, 4
- Folate biosynthesis: 3, 3
- Glyoxylate and dicarboxylate metabolism: 3, 5
- Vitamins and Cofactor Biosynthesis: 3, 1
- Central Metabolism: 3, 4
- Fatty acid synthesis: 3, 2
- NAD Metabolism: 3, 2
- Vitamin B6 metabolism: 3, 2
- Nucleotides and nucleic acids: 2, 1
- Transport of unknown mechanism: 2, 0
- Arabinogalactan biosynthesis: 2, 1
- Glycerolipid metabolism: 2, 6
- Starch and sucrose metabolism: 2, 4
- ROS Detoxification: 2, 4
- Galactose metabolism: 2, 2
- Alternate Carbon, Ascorbate and Aldarate Metabolism: 2, 0
- Lysine degradation: 2, 3
- Glucan Metabolism: 2, 3
- Glutathione metabolism: 2, 1
- Polyprenyl Metabolism: 2, 1
- Channel-type facilitator: 2, 3
- Biomass and maintenance functions: 2, 1
- Pentose and glucuronate interconversions: 2, 1
- Cell Wall/Membrane/Envelope Metabolism: 2, 2
- Pantothenate and CoA biosynthesis: 1, 1
- Benzoate degradation: 1, 0
- Urea cycle and metabolism of amino groups: 1, 3
- Aromatic Acid Breakdown: 1, 1
- Cofactor and Prosthetic Group Biosynthesis, Thiamine Metabolism: 1, 0
- Energy Production and Conversion: 1, 0
- Amino acid metabolism: Valine, Leucine and Isoleucine biosynthesis: 1, 3
- Vitamins & Cofactor Biosynthesis: 1, 1
- Alternate Carbon, Butanediol Metabolism: 1, 2
- Pyruvate Met: 1, 1
- Coenzymes and prosthetic groups: 1, 1
- Purine metabolism (De novo): 1, 2
- Ubiquinone Biosynthesis: 1, 1
- Cofactor and Prosthetic Group Biosynthesis, Pantothenate and CoA Biosynthesis: 1, 1
- Cell Envelope Biosynthesis, Cellulose Metabolism: 1, 1
- Carbon metabolism: 1, 1
- Sulfite metabolism: 1, 1
- Membrane bioenergetics: 1, 0
- Fatty acid biosynthesis: 1, 0
- Lysine biosynthesis: 1, 1
- Pyrimidine catabolism: 1, 0
- Photosynthesis: 1, 0
- PEP-dependent transporter: 1, 0
- Glycolysis: 1, 1
- One carbon pool by folate: 1, 1
- Photorespiration/Glyoxylate Degredation: 1, 1
- Calvin cycle/Pentose phosphate pathway: 1, 0
- Carbohydrate Metabolism: 1, 1
- Phenylacetyl-CoA pathway: 1, 1
- Inorganic polyphosphates metabolism: 1, 1
- Fatty acid elongation: 1, 2
- L-alpha-aminoadipic acid (L-AAA) biosynthesis: 1, 0
- Laminarine Metabolism: 1, 2
- Inositol phosphate metabolism: 1, 0
- Alanine, aspartate and glutamate metabolism: 1, 0
- Other: 1, 0
- NO3 transport: 1, 2
- Stickland Reaction: 1, 0
- D-Arginine and D-ornithine metabolism: 1, 0
- Porphyrin and chlorophyll metabolism: 1, 1
- Glyoxylate Biosynthesis: 1, 0
- Aromatic Compounds Degradation, Homogentisate pathway: 1, 1
- Amino acid metabolism: Proline and Arginine metabolism: 1, 2
- Pyridoxine Metabolism: 1, 1
- Glycogen and sucrose metabolism: 1, 0
- Oxidoreduction of electron transfer metabolites: 1, 0
- Aminosugar metabolism: 1, 0
- Lipopolysaccharide biosynthesis: 1, 0

Biomass reaction Biomass reaction: 0.000223 10-Formyltetrahydrofolate [cytosol] + 0.513689 L-Alanine [cytosol] + 0.000223 S-Adenosyl-L-methionine [cytosol] + 0.295792 L-Arginine [cytosol] + 0.241055 L-Asparagine [cytosol] + 0.241055 L-Aspartate [cytosol] + 54.1248 ATP [cytosol] + 0.005205 Calcium [cytosol] + 0.005205 Chloride [cytosol] + 0.000576 Coenzyme A [cytosol] + 0.0001 Co2+ [cytosol] + 0.133508 CTP [cytosol] + 0.000709 Copper [cytosol] + 0.09158 L-Cysteine [cytosol] + 0.026166 DATP [cytosol] + 0.027017 DCTP [cytosol] + 0.027017 DGTP [cytosol] + 0.026166 DTTP [cytosol] + 0.000223 Flavin adenine dinucleotide oxidized [cytosol] + 0.006715 Fe2+ [cytosol] + 0.007808 Iron (Fe3+) [cytosol] + 0.26316 L-Glutamine [cytosol] + 0.26316 L-Glutamate [cytosol] + 0.612638 Glycine [cytosol] + 0.215096 GTP [cytosol] + 48.6015 H2O [cytosol] + 0.094738 L-Histidine [cytosol] + 0.290529 L-Isoleucine [cytosol] + 0.195193 Potassium [cytosol] + 0.019456 KDO(2)-lipid IV(A) [periplasm] + 0.450531 L-Leucine [cytosol] + 0.343161 L-Lysine [cytosol] + 0.153686 L-Methionine [cytosol] + 0.008675 Magnesium [cytosol] + 0.000223 5,10-Methylenetetrahydrofolate [cytosol] + 0.000691 Manganese [cytosol] + 0.0001 Menaquinol 8 [cytosol] + 0.013894 Two disacharide linked murein units, pentapeptide crosslinked tetrapeptide (A2pm->D-ala) (middle of chain) [periplasm] + 0.001831 Nicotinamide adenine dinucleotide [cytosol] + 0.000447 Nicotinamide adenine dinucleotide phosphate [cytosol] + 0.017868 Phosphatidylethanolamine (dihexadecanoyl, n-C16:0) [cytosol] + 0.045946 Phosphatidylethanolamine (dihexadecanoyl, n-C16:0) [periplasm] + 0.054154 Phosphatidylethanolamine (dihexadec-9enoyl, n-C16:1) [cytosol] + 0.02106 Phosphatidylethanolamine (dihexadec-9enoyl, n-C16:1) [periplasm] + 0.185265 L-Phenylalanine [cytosol] + 0.000223 Protoheme [cytosol] + 0.221055 L-Proline [cytosol] + 0.000223 Pyridoxal 5'-phosphate [cytosol] + 0.000223 Riboflavin [cytosol] + 0.215792 L-Serine [cytosol] + 0.000223 Siroheme [cytosol] + 0.004338 Sulfate [cytosol] + 0.000223 5,6,7,8-Tetrahydrofolate [cytosol] + 0.000223 Thiamine diphosphate [cytosol] + 0.253687 L-Threonine [cytosol] + 0.056843 L-Tryptophan [cytosol] + 0.137896 L-Tyrosine [cytosol] + 0.144104 UTP [cytosol] + 0.423162 L-Valine [cytosol] + 0.000341 Zinc [cytosol] => 53.95 ADP [cytosol] + 53.95 H+ [cytosol] + 53.9457 Phosphate [cytosol] + 0.773903 Diphosphate [cytosol]